EMBL GEMs Ruthenibacterium lactatiformans 585 1: Arginine and proline metabolism
Organism: Ruthenibacterium lactatiformans 585 1
16 reactions and 11 genes.
The model file names no subsystems; reactions are grouped by the subsystem or pathway that their identifiers have in BiGG, VMH, KEGG or MetaCyc, so a group may be only a fragment of its pathway.

reaction | equation | compartment | EC | gene rule | PMID
Acetylornithine deacetylase | N2-Acetyl-L-ornithine + H2O -> Acetate + Ornithine | cytosol | 3.5.1.16 | WP_082052293.1 | -
Ornithine transaminase | 2-Oxoglutarate + Ornithine -> L-Glutamate + L-Glutamate 5-semialdehyde | cytosol | 2.6.1.13 | TQ39_RS06835 [WP_050004997_1] | -
L-glutamate 5-semialdehyde dehydratase (spontaneous) | L-Glutamate 5-semialdehyde -> 1-Pyrroline-5-carboxylate + H+ + H2O | cytosol | - | none (spontaneous) | -
Pyrroline-5-carboxylate reductase | 1-Pyrroline-5-carboxylate + 2 H+ + Nicotinamide adenine dinucleotide phosphate - reduced -> Nicotinamide adenine dinucleotide phosphate + L-Proline | cytosol | 1.5.1.2 | proC [WP_050004922_1] | -
N-acetylglutamate synthase | Acetyl-CoA + L-Glutamate -> N-Acetyl-L-glutamate + Coenzyme A + H+ | cytosol | 2.3.1.1 | - | -
Acetylornithine transaminase | N2-Acetyl-L-ornithine + 2-Oxoglutarate <-> N-Acetyl-L-glutamate 5-semialdehyde + L-Glutamate | cytosol | 2.6.1.11 | TQ39_RS06835 [WP_050004997_1] | -
N-acetylornithine deacetylase | N-Acetyl-L-glutamate 5-semialdehyde + H2O -> Acetate + L-Glutamate 5-semialdehyde | cytosol | - | WP_082052293.1 | -
Glutamate 5-kinase | ATP + L-Glutamate -> ADP + L-Glutamate 5-phosphate | cytosol | 2.7.2.11 | proB [WP_050005050_1] | -
Glutamate-5-semialdehyde dehydrogenase | L-Glutamate 5-phosphate + H+ + Nicotinamide adenine dinucleotide phosphate - reduced -> L-Glutamate 5-semialdehyde + Nicotinamide adenine dinucleotide phosphate + Phosphate | cytosol | 1.2.1.41 | TQ39_RS07070 [WP_050005024_1] | -
Glutamate 5 semialdehyde dehydrogenase | L-Glutamate 5-phosphate + H+ + Nicotinamide adenine dinucleotide - reduced -> L-Glutamate 5-semialdehyde + Nicotinamide adenine dinucleotide + Phosphate | cytosol | 1.2.1.41 | TQ39_RS07070 [WP_050005024_1] | -
Argininosuccinate synthase | L-Aspartate + ATP + L-Citrulline -> AMP + N(omega)-(L-Arginino)succinate + H+ + Diphosphate | cytosol | 6.3.4.5 | TQ39_RS11560 [WP_050005630_1] | -
Argininosuccinate lyase | N(omega)-(L-Arginino)succinate <-> L-Arginine + Fumarate | cytosol | 4.3.2.1 | argH [WP_050005632_1] | -
Carbamoyl-phosphate synthase (glutamine-hydrolysing) | 2 ATP + L-Glutamine + H2O + Bicarbonate -> 2 ADP + Carbamoyl phosphate + L-Glutamate + 2 H+ + Phosphate | cytosol | 6.3.5.5 | TQ39_RS03530 [WP_009321883_1] and carB [WP_050004586_1] | -
Putrescine Transaminase | 2-Oxoglutarate + Putrescine -> 4-Aminobutanal + L-Glutamate | cytosol | 2.6.1.82 | - | -
Aminobutyraldehyde dehydrogenase | 4-Aminobutanal + H2O + Nicotinamide adenine dinucleotide -> 4-Aminobutanoate + 2 H+ + Nicotinamide adenine dinucleotide - reduced | cytosol | 1.2.1.3 | WP_009326028.1 | -
Succinate-semialdehyde dehydrogenase (NAD) | H2O + Nicotinamide adenine dinucleotide + Succinic semialdehyde -> 2 H+ + Nicotinamide adenine dinucleotide - reduced + Succinate | cytosol | 1.2.1.24 | garR [WP_082052286_1] | -